One subsystem of model_bm_6 (elifesciences-publications/Brugia_metabolic_network), a genome-scale metabolic model of an organism or community that the file does not name: 94 reactions.
The model file names no subsystems; reactions are grouped by the subsystem or pathway that their identifiers have in BiGG, VMH, KEGG or MetaCyc, so a group may be only a fragment of its pathway.

- 4 H+ [cytosol] + ADP [mitochondrion] + Orthophosphate [mitochondrion] → H2O [mitochondrion] + ATP [mitochondrion] + 3 H+ [mitochondrion]. ATP phosphohydrolase, no gene assigned.
- 4 H+ [cytosol] + ADP [compartment w] + Orthophosphate [compartment w] → H2O [compartment w] + ATP [compartment w] + 3 H+ [compartment w]. ATP phosphohydrolase, no gene assigned.
- ATP → Diphosphate + 3',5'-Cyclic AMP in the cytosol. ATP diphosphate-lyase (cyclizing;  3',5'-cyclic-AMP-forming), no gene assigned.
- H2O + 3',5'-Cyclic AMP → AMP + H+ in the cytosol. adenosine 3',5'-phosphate 5'-nucleotidohydrolase, no gene assigned.
- ATP + AMP ⇌ 2 ADP in the cytosol. ATP:AMP phosphotransferase, no gene assigned.
- ATP + AMP ⇌ 2 ADP in the mitochondrion. ATP:AMP phosphotransferase, no gene assigned.
- ATP + AMP ⇌ 2 ADP in the compartment w. ATP:AMP phosphotransferase, no gene assigned.
- H2O + AMP + H+ → Ammonia + IMP in the cytosol. AMP aminohydrolase, no gene assigned.
- H2O + IMP → Orthophosphate + Inosine in the cytosol. inosine 5'-monophosphate phosphohydrolase, no gene assigned.
- Orthophosphate + Inosine ⇌ Hypoxanthine + alpha-D-Ribose 1-phosphate in the cytosol. inosine:phosphate alpha-D-ribosyltransferase, no gene assigned.
- 5-Phospho-alpha-D-ribose 1-diphosphate + Hypoxanthine → Diphosphate + IMP in the cytosol. IMP:diphosphate phospho-D-ribosyltransferase, no gene assigned.
- H2O + NAD+ + IMP → NADH + H+ + Xanthosine 5'-phosphate in the cytosol. IMP:NAD+ oxidoreductase, no gene assigned.
- ATP + Ammonia + Xanthosine 5'-phosphate → Diphosphate + AMP + H+ + GMP in the cytosol. Xanthosine-5'-phosphate:ammonia ligase (AMP-forming), no gene assigned.
- ATP + GMP ⇌ ADP + GDP in the cytosol. ATP:GMP phosphotransferase, no gene assigned.
- NADPH + H+ + GMP → NADP+ + Ammonia + IMP in the cytosol. inosine-5'-phosphate:NADP+ oxidoreductase (aminating);  NADH:guanosine-5'-phosphate oxidoreductase (deaminating), no gene assigned.
- GTP + L-Aspartate + IMP → Orthophosphate + GDP + H+ + N6-(1,2-Dicarboxyethyl)-AMP in the cytosol. IMP:L-aspartate ligase (GDP-forming), no gene assigned.
- N6-(1,2-Dicarboxyethyl)-AMP ⇌ AMP + Fumarate in the cytosol. N6-(1,2-dicarboxyethyl)AMP AMP-lyase (fumarate-forming), no gene assigned.
- 1-(5'-Phosphoribosyl)-5-amino-4-(N-succinocarboxamide)-imidazole ⇌ Fumarate + 1-(5'-Phosphoribosyl)-5-amino-4-imidazolecarboxamide in the cytosol. 1-(5'-Phosphoribosyl)-5-amino-4-(N-succinocarboxamide)-imidazole AMP-lyase, no gene assigned.
- Diphosphate + 1-(5'-Phosphoribosyl)-5-amino-4-imidazolecarboxamide ⇌ 5-Phospho-alpha-D-ribose 1-diphosphate + 5-Amino-4-imidazolecarboxyamide in the cytosol. 1-(5'-Phosphoribosyl)-5-amino-4-imidazolecarboxamide:pyrophosphate phosphoribosyltransferase, no gene assigned.
- 5-Phospho-alpha-D-ribose 1-diphosphate + Adenine → Diphosphate + AMP in the cytosol. AMP:diphosphate phospho-D-ribosyltransferase, no gene assigned.
- 5-Phospho-alpha-D-ribose 1-diphosphate + Guanine → Diphosphate + GMP in the cytosol. GMP:diphosphate 5-phospho-alpha-D-ribosyltransferase, no gene assigned.
- H2O + GMP → Orthophosphate + Guanosine in the cytosol. guanosine 5'-monophosphate phosphohydrolase, no gene assigned.
- Orthophosphate + Guanosine ⇌ Guanine + alpha-D-Ribose 1-phosphate in the cytosol. guanosine:phosphate alpha-D-ribosyltransferase, no gene assigned.
- Orthophosphate + Deoxyguanosine ⇌ Guanine + 2-Deoxy-D-ribose 1-phosphate in the cytosol. Deoxyguanosine:orthophosphate ribosyltransferase, no gene assigned.
- Orthophosphate + Deoxyadenosine ⇌ Adenine + 2-Deoxy-D-ribose 1-phosphate in the cytosol. Deoxyadenosine:orthophosphate ribosyltransferase, no gene assigned.
- Orthophosphate + Adenosine ⇌ Adenine + alpha-D-Ribose 1-phosphate in the cytosol. Adenosine:phosphate alpha-D-ribosyltransferase, no gene assigned.
- Orthophosphate + Xanthosine ⇌ Xanthine + alpha-D-Ribose 1-phosphate in the cytosol. Xanthosine:orthophosphate ribosyltransferase, no gene assigned.
- 5-Phospho-alpha-D-ribose 1-diphosphate + Xanthine → Diphosphate + Xanthosine 5'-phosphate in the cytosol. XMP:pyrophosphate phosphoribosyltransferase, no gene assigned.
- H2O + ATP + L-Glutamine + Xanthosine 5'-phosphate → Diphosphate + AMP + L-Glutamate + H+ + GMP in the cytosol. Xanthosine-5'-phosphate:L-glutamine amido-ligase (AMP-forming), no gene assigned.
- H2O + Xanthosine 5'-phosphate → Orthophosphate + Xanthosine in the cytosol. xanthosine 5'-phosphate phosphohydrolase, no gene assigned.
- Orthophosphate + Deoxyinosine ⇌ Hypoxanthine + 2-Deoxy-D-ribose 1-phosphate in the cytosol. Deoxyinosine:orthophosphate ribosyltransferase, no gene assigned.
- ATP + Formate + 1-(5'-Phosphoribosyl)-5-amino-4-imidazolecarboxamide → ADP + Orthophosphate + 1-(5'-Phosphoribosyl)-5-formamido-4-imidazolecarboxamide in the cytosol. formate:5-amino-1-(5-phospho-D-ribosyl)imidazole-4-carboxamide ligase (ADP-forming);  5-formaminoimidazole-4-carboxamide-1-beta-D-ribofuranosyl 5'-monophosphate synthetase, no gene assigned.
- H2O + AMP → Orthophosphate + Adenosine in the cytosol. adenosine 5'-monophosphate phosphohydrolase, no gene assigned.
- ATP + Adenosine → ADP + AMP + H+ in the cytosol. ATP:adenosine 5'-phosphotransferase, no gene assigned.
- H2O + H+ + Adenosine → Ammonia + Inosine in the cytosol. Adenosine aminohydrolase, no gene assigned.
- H2O + AMP → Orthophosphate + Adenosine in the compartment w. adenosine 5'-monophosphate phosphohydrolase, no gene assigned.
- H2O + P1,P3-Bis(5'-adenosyl) triphosphate → ADP + AMP in the cytosol. P1,P3-bis(5'-adenosyl)-triphosphate adenylohydrolase, no gene assigned.
- ATP + GDP ⇌ ADP + GTP in the cytosol. ATP:GDP phosphotransferase, no gene assigned.
- ATP + GDP ⇌ ADP + GTP in the compartment w. ATP:GDP phosphotransferase, no gene assigned.
- H2O + GTP → Orthophosphate + GDP + H+ in the cytosol. GTP phosphohydrolase, no gene assigned.
- H2O + GTP → Orthophosphate + GDP + H+ in the mitochondrion. GTP phosphohydrolase, no gene assigned.
- H2O + GTP → Diphosphate + H+ + GMP in the cytosol. GTP diphosphohydrolase (diphosphate-forming);  Guanosine 5'-triphosphate pyrophosphohydrolase, no gene assigned.
- GDP + Phosphoenolpyruvate → Pyruvate + GTP in the cytosol. GTP:pyruvate 2-O-phosphotransferase, no gene assigned.
- GTP → Diphosphate + 3',5'-Cyclic GMP in the cytosol. GTP diphosphate-lyase (cyclizing;  3',5'-cyclic-GMP-forming), no gene assigned.
- H2O + 3',5'-Cyclic GMP → H+ + GMP in the cytosol. Guanosine 3',5'-cyclic phosphate 5'-nucleotidohydrolase, no gene assigned.
- ATP + Sulfate + H+ ⇌ Diphosphate + Adenylyl sulfate in the cytosol. ATP:sulfate adenylyltransferase, no gene assigned.
- ATP + Adenylyl sulfate ⇌ ADP + 3'-Phosphoadenylyl sulfate + H+ in the cytosol. ATP:adenylylsulfate 3'-phosphotransferase, no gene assigned.
- ATP + IDP ⇌ ADP + ITP in the cytosol. ATP:IDP phosphotransferase, no gene assigned.
- H2O + ITP → Diphosphate + H+ + IMP in the cytosol. Inosine 5'-triphosphate pyrophosphohydrolase, no gene assigned.
- ATP + IDP ⇌ ADP + ITP in the compartment w. ATP:IDP phosphotransferase, no gene assigned.
- H2O + L-Glutamine + 5-Phospho-alpha-D-ribose 1-diphosphate → Diphosphate + L-Glutamate + 5-Phosphoribosylamine in the compartment w. 5-phosphoribosylamine:diphosphate phospho-alpha-D-ribosyltransferase (glutamate-amidating), no gene assigned.
- ATP + Glycine + 5-Phosphoribosylamine ⇌ ADP + Orthophosphate + H+ + 5'-Phosphoribosylglycinamide in the compartment w. 5-Phospho-D-ribosylamine:glycine ligase (ADP-forming), no gene assigned.
- 10-Formyltetrahydrofolate + 5'-Phosphoribosylglycinamide ⇌ H+ + Tetrahydrofolate + 5'-Phosphoribosyl-N-formylglycinamide in the compartment w. 10-Formyltetrahydrofolate:5'-phosphoribosylglycinamide formyltransferase, no gene assigned.
- 10-Formyltetrahydrofolate + 1-(5'-Phosphoribosyl)-5-amino-4-imidazolecarboxamide ⇌ Tetrahydrofolate + 1-(5'-Phosphoribosyl)-5-formamido-4-imidazolecarboxamide in the compartment w. 10-Formyltetrahydrofolate:5'-phosphoribosyl-5-amino-4-imidazolecarboxamide formyltransferase, no gene assigned.
- H2O + IMP ⇌ 1-(5'-Phosphoribosyl)-5-formamido-4-imidazolecarboxamide in the compartment w. IMP 1,2-hydrolase (decyclizing), no gene assigned.
- H2O + ATP + L-Glutamine + 5'-Phosphoribosyl-N-formylglycinamide → ADP + Orthophosphate + L-Glutamate + H+ + 2-(Formamido)-N1-(5'-phosphoribosyl)acetamidine in the compartment w. 5'-Phosphoribosylformylglycinamide:L-glutamine amido-ligase (ADP-forming), no gene assigned.
- ATP + 2-(Formamido)-N1-(5'-phosphoribosyl)acetamidine → ADP + Orthophosphate + H+ + Aminoimidazole ribotide in the compartment w. 2-(Formamido)-N1-(5-phosphoribosyl)acetamidine cyclo-ligase (ADP-forming), no gene assigned.
- H+ + 1-(5-Phospho-D-ribosyl)-5-amino-4-imidazolecarboxylate ⇌ CO2 + Aminoimidazole ribotide in the compartment w. 1-(5-phospho-D-ribosyl)-5-amino-4-imidazolecarboxylate carboxy-lyase, no gene assigned.
- H2O + IMP → Orthophosphate + Inosine in the compartment w. inosine 5'-monophosphate phosphohydrolase, no gene assigned.
- H2O + NAD+ + IMP → NADH + H+ + Xanthosine 5'-phosphate in the compartment w. IMP:NAD+ oxidoreductase, no gene assigned.
- ATP + Ammonia + Xanthosine 5'-phosphate → Diphosphate + AMP + H+ + GMP in the compartment w. Xanthosine-5'-phosphate:ammonia ligase (AMP-forming), no gene assigned.
- ATP + GMP ⇌ ADP + GDP in the compartment w. ATP:GMP phosphotransferase, no gene assigned.
- H2O + GMP → Orthophosphate + Guanosine in the compartment w. guanosine 5'-monophosphate phosphohydrolase, no gene assigned.
- H2O + ATP + L-Glutamine + Xanthosine 5'-phosphate → Diphosphate + AMP + L-Glutamate + H+ + GMP in the compartment w. Xanthosine-5'-phosphate:L-glutamine amido-ligase (AMP-forming), no gene assigned.
- H2O + Xanthosine 5'-phosphate → Orthophosphate + Xanthosine in the compartment w. xanthosine 5'-phosphate phosphohydrolase, no gene assigned.
- GTP + L-Aspartate + IMP → Orthophosphate + GDP + H+ + N6-(1,2-Dicarboxyethyl)-AMP in the compartment w. IMP:L-aspartate ligase (GDP-forming), no gene assigned.
- N6-(1,2-Dicarboxyethyl)-AMP ⇌ AMP + Fumarate in the compartment w. N6-(1,2-dicarboxyethyl)AMP AMP-lyase (fumarate-forming), no gene assigned.
- 1-(5'-Phosphoribosyl)-5-amino-4-(N-succinocarboxamide)-imidazole ⇌ Fumarate + 1-(5'-Phosphoribosyl)-5-amino-4-imidazolecarboxamide in the compartment w. 1-(5'-Phosphoribosyl)-5-amino-4-(N-succinocarboxamide)-imidazole AMP-lyase, no gene assigned.
- ATP + dAMP ⇌ ADP + dADP in the cytosol. ATP:dAMP phosphotransferase, no gene assigned.
- ATP + dADP ⇌ ADP + dATP in the cytosol. ATP:dADP phosphotransferase, no gene assigned.
- Phosphoenolpyruvate + H+ + dADP → Pyruvate + dATP in the cytosol. dATP:pyruvate 2-O-phosphotransferase, no gene assigned.
- ATP + dAMP ⇌ ADP + dADP in the compartment w. ATP:dAMP phosphotransferase, no gene assigned.
- ATP + dADP ⇌ ADP + dATP in the compartment w. ATP:dADP phosphotransferase, no gene assigned.
- H2O + dGMP → Orthophosphate + Deoxyguanosine in the compartment w. 2'-deoxyguanosine 5'-monophosphate phosphohydrolase, no gene assigned.
- ADP + Thioredoxin → H2O + dADP + Thioredoxin disulfide in the cytosol. 2'-Deoxyadenosine 5'-diphosphate:oxidized-thioredoxin 2'-oxidoreductase, no gene assigned.
- ADP + Thioredoxin → H2O + dADP + Thioredoxin disulfide in the compartment w. 2'-Deoxyadenosine 5'-diphosphate:oxidized-thioredoxin 2'-oxidoreductase, no gene assigned.
- GDP + Thioredoxin → H2O + Thioredoxin disulfide + dGDP in the cytosol. 2'-Deoxyguanosine 5'-diphosphate:oxidized-thioredoxin 2'-oxidoreductase, no gene assigned.
- ATP + dGDP ⇌ ADP + dGTP in the cytosol. ATP:dGDP phosphotransferase, no gene assigned.
- H2O + dGTP → Diphosphate + H+ + dGMP in the cytosol. 2'-Deoxyguanosine 5'-triphosphate diphosphohydrolase, no gene assigned.
- H2O + dGMP → Orthophosphate + Deoxyguanosine in the cytosol. 2'-deoxyguanosine 5'-monophosphate phosphohydrolase, no gene assigned.
- ATP + dGMP ⇌ ADP + dGDP in the cytosol. ATP:dGMP phosphotransferase, no gene assigned.
- Phosphoenolpyruvate + dGDP → Pyruvate + dGTP in the cytosol. dGTP:pyruvate 2-O-phosphotransferase, no gene assigned.
- GDP + Thioredoxin → H2O + Thioredoxin disulfide + dGDP in the compartment w. 2'-Deoxyguanosine 5'-diphosphate:oxidized-thioredoxin 2'-oxidoreductase, no gene assigned.
- ATP + dGDP ⇌ ADP + dGTP in the compartment w. ATP:dGDP phosphotransferase, no gene assigned.
- ATP + dGMP ⇌ ADP + dGDP in the compartment w. ATP:dGMP phosphotransferase, no gene assigned.
- H2O + dAMP → Orthophosphate + Deoxyadenosine in the cytosol. 2'-deoxyadenosine 5'-monophosphate phosphohydrolase, no gene assigned.
- H2O + H+ + Deoxyadenosine → Ammonia + Deoxyinosine in the cytosol. Deoxyadenosine aminohydrolase, no gene assigned.
- H2O + dAMP → Orthophosphate + Deoxyadenosine in the compartment w. 2'-deoxyadenosine 5'-monophosphate phosphohydrolase, no gene assigned.
- H2O + XTP → Diphosphate + Xanthosine 5'-phosphate in the cytosol. XTP pyrophosphohydrolase;  XTP diphosphohydrolase (diphosphate-forming), no gene assigned.
- ATP + dIDP ⇌ ADP + dITP in the cytosol. ATP:dIDP phosphotransferase, no gene assigned.
- H2O + dITP → Diphosphate + 2'-Deoxyinosine 5'-phosphate in the cytosol. 2'-Deoxyinosine-5'-triphosphate pyrophosphohydrolase;  dITP diphosphohydrolase (diphosphate-forming), no gene assigned.
- ATP + dIDP ⇌ ADP + dITP in the compartment w. ATP:dIDP phosphotransferase, no gene assigned.
- 5-Carboxyamino-1-(5-phospho-D-ribosyl)imidazole ⇌ 1-(5-Phospho-D-ribosyl)-5-amino-4-imidazolecarboxylate in the compartment w. 5-carboxyamino-1-(5-phospho-D-ribosyl)imidazole carboxymutase, no gene assigned.
- ATP + L-Aspartate + 1-(5-Phospho-D-ribosyl)-5-amino-4-imidazolecarboxylate ⇌ ADP + Orthophosphate + H+ + 1-(5'-Phosphoribosyl)-5-amino-4-(N-succinocarboxamide)-imidazole in the compartment w. 1-(5-Phosphoribosyl)-5-amino-4-carboxyimidazole:L-aspartate ligase (ADP-forming), no gene assigned.

Subsystem: Purine metabolism